A KEGG organism pathway
Organism: Burkholderia pseudomallei TSV202 (Prokaryotes > Bacteria > Betaproteobacteria > Burkholderia) (part 3 of 3)
Projected from a reference pathway through KEGG orthologs, so not all of it need apply to this organism.

## Further reactions
  2-Deoxy-5-keto-D-gluconic acid <=> 2-Deoxy-5-keto-D-gluconic acid 6-phosphate. 2-Deoxy-5-keto-D-gluconic acid + ATP <=> 2-Deoxy-5-keto-D-gluconic acid 6-phosphate + ADP (R05661, EC 2.7.1.92). Catalysed by 5-dehydro-2-deoxygluconokinase: iolC (X994_1173).
  Benzoyl phosphate <=> Benzoate. Benzoyl phosphate + H2O <=> Benzoate + Orthophosphate (R01421, EC 3.6.1.7). Catalysed by acylphosphatase: acyP (X994_4892).
  Cholesterol <=> Cholest-4-en-3-one. Cholesterol + Oxygen <=> Cholest-4-en-3-one + Hydrogen peroxide (R01459, EC 1.1.3.6). Catalysed by cholesterol oxidase: X994_4772.
  Pyridoxamine <=> Pyridoxal. Pyridoxamine + H2O + Oxygen <=> Pyridoxal + Ammonia + Hydrogen peroxide (R01710, EC 1.4.3.5). Catalysed by pyridoxamine 5'-phosphate oxidase: pdxH (X994_1882).
  Pyridoxine <=> Pyridoxal. Pyridoxine + Oxygen <=> Pyridoxal + Hydrogen peroxide (R01711, EC 1.4.3.5). Catalysed by pyridoxamine 5'-phosphate oxidase: pdxH.
  L-Homoserine <=> O-Phospho-L-homoserine. ATP + L-Homoserine <=> ADP + O-Phospho-L-homoserine (R01771, EC 2.7.1.39). Catalysed by homoserine kinase type II: thrB (X994_5322).
  O-Phospho-L-homoserine <=> L-Threonine. O-Phospho-L-homoserine + H2O <=> L-Threonine + Orthophosphate (R01466, EC 4.2.3.1). Catalysed by threonine synthase: thrC (X994_612).
  L-Threonine <=> Glycine. L-Threonine <=> Glycine + Acetaldehyde (R00751, EC 4.1.2.48). Catalysed by threonine aldolase: X994_4436, ltaA (X994_876).
  L-Homoserine <=> L-Aspartate 4-semialdehyde. L-Homoserine + NAD+ <=> L-Aspartate 4-semialdehyde + NADH + H+ (R01773, EC 1.1.1.3). Catalysed by homoserine dehydrogenase: X994_611.
  L-Homoserine <=> L-Aspartate 4-semialdehyde. L-Homoserine + NADP+ <=> L-Aspartate 4-semialdehyde + NADPH + H+ (R01775, EC 1.1.1.3). Catalysed by homoserine dehydrogenase: X994_611.
  L-Homoserine <=> O-Succinyl-L-homoserine. Succinyl-CoA + L-Homoserine <=> CoA + O-Succinyl-L-homoserine (R01777, EC 2.3.1.46). Catalysed by homoserine O-acetyltransferase/O-succinyltransferase: metX (X994_2505).
  Androsta-1,4-diene-3,17-dione <=> 9alpha-Hydroxyandrosta-1,4-diene-3,17-dione. Androsta-1,4-diene-3,17-dione + 2 Reduced ferredoxin + 2 H+ + Oxygen <=> 9alpha-Hydroxyandrosta-1,4-diene-3,17-dione + 2 Oxidized ferredoxin + H2O (R09860, EC 1.14.15.30). Catalysed by 3-ketosteroid 9alpha-monooxygenase subunit A: X994_6124.
  2,4-Diketo-3-deoxy-L-fuconate <=> (S)-Lactate. 2,4-Diketo-3-deoxy-L-fuconate + H2O <=> (S)-Lactate + Pyruvate (R10691, EC 3.7.1.26). Catalysed by 2,4-didehydro-3-deoxy-L-rhamnonate hydrolase: X994_3776, X994_6539.
  D-Mannonate <=> D-Fructuronate. D-Mannonate + NAD+ <=> D-Fructuronate + NADH + H+ (R02454, EC 1.1.1.57). Catalysed by fructuronate reductase: X994_5642.
  (4R,7R)-4-Isopropenyl-7-methyl-2-oxo-oxepanone <=> (3R)-6-Hydroxy-3-isopropenyl-heptanoate. (4R,7R)-4-Isopropenyl-7-methyl-2-oxo-oxepanone + H2O <=> (3R)-6-Hydroxy-3-isopropenyl-heptanoate (R06390, EC 3.1.1.83). Catalysed by epsilon-lactone hydrolase: X994_2091.
  epsilon-Caprolactone <=> 6-Hydroxyhexanoic acid. epsilon-Caprolactone + H2O <=> 6-Hydroxyhexanoic acid (R03751, EC 3.1.1.17, 3.1.1.83). Catalysed by gluconolactonase: X994_4656; epsilon-lactone hydrolase: X994_2091.
  N-Succinyl-LL-2,6-diaminoheptanedioate <=> LL-2,6-Diaminoheptanedioate. N-Succinyl-LL-2,6-diaminoheptanedioate + H2O <=> Succinate + LL-2,6-Diaminoheptanedioate (R02734, EC 3.5.1.18). Catalysed by succinyl-diaminopimelate desuccinylase: dapE (X994_417).
  LL-2,6-Diaminoheptanedioate <=> meso-2,6-Diaminoheptanedioate (R02735, EC 5.1.1.7). Catalysed by diaminopimelate epimerase: dapF (X994_2491).
  meso-2,6-Diaminoheptanedioate <=> L-Lysine. meso-2,6-Diaminoheptanedioate <=> L-Lysine + CO2 (R00451, EC 4.1.1.20). Catalysed by diaminopimelate decarboxylase: X994_2210, lysA (X994_2957), X994_4314.
  L-Fuculose 1-phosphate <=> (S)-Lactaldehyde + Glycerone phosphate. L-Fuculose 1-phosphate <=> Glycerone phosphate + (S)-Lactaldehyde (R02262, EC 4.1.2.17). Catalysed by L-fuculose-phosphate aldolase: X994_1794.
  2-Carboxy-2,5-dihydro-5-oxofuran-2-acetate <=> 3-Carboxy-cis,cis-muconate (R03307, EC 5.5.1.2). Catalysed by 3-carboxy-cis,cis-muconate cycloisomerase: pcaB (X994_4646).
  2-Carboxy-2,5-dihydro-5-oxofuran-2-acetate <=> 2-Oxo-2,3-dihydrofuran-5-acetate. 2-Carboxy-2,5-dihydro-5-oxofuran-2-acetate <=> 2-Oxo-2,3-dihydrofuran-5-acetate + CO2 (R03470, EC 4.1.1.44). Catalysed by 4-carboxymuconolactone decarboxylase: pcaC (X994_4644), X994_4712, X994_6185, X994_622.
  D-Allose 6-phosphate <=> D-Allulose 6-phosphate (R09030, EC 5.3.1.6). Catalysed by ribose 5-phosphate isomerase B: rpiB.
  Geranoyl-CoA <=> 3-(4-Methylpent-3-en-1-yl)pent-2-enedioyl-CoA. ATP + Geranoyl-CoA + HCO3- <=> ADP + Orthophosphate + 3-(4-Methylpent-3-en-1-yl)pent-2-enedioyl-CoA (R03494, EC 6.4.1.5). Catalysed by geranyl-CoA carboxylase alpha subunit: X994_5049; geranyl-CoA carboxylase beta subunit: X994_5052.
  3-(4-Methylpent-3-en-1-yl)pent-2-enedioyl-CoA <=> 3-Hydroxy-3-(4-methylpent-3-en-1-yl)glutaryl-CoA. 3-Hydroxy-3-(4-methylpent-3-en-1-yl)glutaryl-CoA <=> 3-(4-Methylpent-3-en-1-yl)pent-2-enedioyl-CoA + H2O (R03493, EC 4.2.1.57). Catalysed by isohexenylglutaconyl-CoA hydratase: X994_5050.
  3-Hydroxy-3-(4-methylpent-3-en-1-yl)glutaryl-CoA <=> 7-Methyl-3-oxo-6-octenoyl-CoA. 3-Hydroxy-3-(4-methylpent-3-en-1-yl)glutaryl-CoA <=> 7-Methyl-3-oxo-6-octenoyl-CoA + Acetate (R08090, EC 4.1.3.4). Catalysed by hydroxymethylglutaryl-CoA lyase: X994_2362.
  7-Methyl-3-oxo-6-octenoyl-CoA <=> 5-Methylhex-4-enoyl-CoA + Acetyl-CoA. 7-Methyl-3-oxo-6-octenoyl-CoA + CoA <=> 5-Methylhex-4-enoyl-CoA + Acetyl-CoA (R08091, EC 2.3.1.16). Catalysed by acetyl-CoA acyltransferase: X994_2065.
  (2E)-5-Methylhexa-2,4-dienoyl-CoA <=> 3-Hydroxy-5-methylhex-4-enoyl-CoA. (2E)-5-Methylhexa-2,4-dienoyl-CoA + H2O <=> 3-Hydroxy-5-methylhex-4-enoyl-CoA (R08093, EC 4.2.1.17). Catalysed by enoyl-CoA hydratase: X994_3104; 3-hydroxyacyl-CoA dehydrogenase / enoyl-CoA hydratase / 3-hydroxybutyryl-CoA epimerase: X994_2604.
  3-Hydroxy-5-methylhex-4-enoyl-CoA <=> 5-Methyl-3-oxo-4-hexenoyl-CoA. 3-Hydroxy-5-methylhex-4-enoyl-CoA + NAD+ <=> 5-Methyl-3-oxo-4-hexenoyl-CoA + NADH + H+ (R08094, EC 1.1.1.35). Catalysed by 3-hydroxyacyl-CoA dehydrogenase / enoyl-CoA hydratase / 3-hydroxybutyryl-CoA epimerase: X994_2604.
  5-Methyl-3-oxo-4-hexenoyl-CoA <=> 3-Methylcrotonyl-CoA. 5-Methyl-3-oxo-4-hexenoyl-CoA + CoA <=> 3-Methylcrotonyl-CoA + Acetyl-CoA (R08095, EC 2.3.1.16). Catalysed by acetyl-CoA acyltransferase: X994_2065.
  (S)-Mandelate <=> (R)-Mandelate (R03791, EC 5.1.2.2). Catalysed by mandelate racemase: mdlA (X994_1969).
  4-Hydroxyphenylglyoxylate <=> 4-Hydroxybenzaldehyde. 4-Hydroxyphenylglyoxylate <=> 4-Hydroxybenzaldehyde + CO2 (R02672, EC 4.1.1.7). Catalysed by benzoylformate decarboxylase: X994_1894.
  (S)-4-Hydroxymandelate <=> (R)-4-Hydroxymandelate (R04161, EC 5.1.2.2). Catalysed by mandelate racemase: mdlA.
  2-Chloromaleylacetate <=> 2-Maleylacetate. 2-Chloromaleylacetate + NADH <=> 2-Maleylacetate + NAD+ + Cl- (R05355, EC 1.3.1.32). Catalysed by maleylacetate reductase: X994_6298.
  2-Aminoethylphosphonate <=> Phosphonoacetaldehyde. 2-Aminoethylphosphonate + Pyruvate <=> Phosphonoacetaldehyde + L-Alanine (R04152, EC 2.6.1.37). Catalysed by 2-aminoethylphosphonate-pyruvate transaminase: X994_4113, phnW (X994_4273).
  O-Phospho-L-serine <=> 3-Phosphonooxypyruvate. O-Phospho-L-serine + 2-Oxoglutarate <=> 3-Phosphonooxypyruvate + L-Glutamate (R04173, EC 2.6.1.52). Catalysed by phosphoserine aminotransferase: serC (X994_3630), serC (X994_365).
  2,3,4,5-Tetrahydrodipicolinate <=> (2S,4S)-4-Hydroxy-2,3,4,5-tetrahydrodipicolinate. 2,3,4,5-Tetrahydrodipicolinate + NAD+ + H2O <=> (2S,4S)-4-Hydroxy-2,3,4,5-tetrahydrodipicolinate + NADH + H+ (R04198, EC 1.17.1.8). Catalysed by 4-hydroxy-tetrahydrodipicolinate reductase: dapB (X994_3211).
  2,3,4,5-Tetrahydrodipicolinate <=> (2S,4S)-4-Hydroxy-2,3,4,5-tetrahydrodipicolinate. 2,3,4,5-Tetrahydrodipicolinate + NADP+ + H2O <=> (2S,4S)-4-Hydroxy-2,3,4,5-tetrahydrodipicolinate + NADPH + H+ (R04199, EC 1.17.1.8). Catalysed by 4-hydroxy-tetrahydrodipicolinate reductase: dapB.
  3-Chloro-cis,cis-muconate <=> Protoanemonin. 3-Chloro-cis,cis-muconate <=> Protoanemonin + Hydrochloric acid + CO2 (R05390, EC 5.5.1.1). Catalysed by muconate cycloisomerase: X994_5205.
  Protoanemonin <=> cis-Acetylacrylate. Protoanemonin + H2O <=> cis-Acetylacrylate (R05510, EC 3.1.1.45). Catalysed by carboxymethylenebutenolidase: X994_2847, X994_5333, X994_5936.
  2-Bromomaleylacetate <=> 2-Maleylacetate. 2-Bromomaleylacetate + NADH + H+ <=> 2-Maleylacetate + NAD+ + Bromide (R07781, EC 1.3.1.32). Catalysed by maleylacetate reductase: X994_6298.
  2,3,4,5-Tetrahydrodipicolinate <=> N-Succinyl-2-L-amino-6-oxoheptanedioate. Succinyl-CoA + 2,3,4,5-Tetrahydrodipicolinate + H2O <=> CoA + N-Succinyl-2-L-amino-6-oxoheptanedioate (R04365, EC 2.3.1.117). Catalysed by 2,3,4,5-tetrahydropyridine-2,6-dicarboxylate N-succinyltransferase: dapD (X994_419).
  N-Succinyl-LL-2,6-diaminoheptanedioate <=> N-Succinyl-2-L-amino-6-oxoheptanedioate. N-Succinyl-LL-2,6-diaminoheptanedioate + 2-Oxoglutarate <=> N-Succinyl-2-L-amino-6-oxoheptanedioate + L-Glutamate (R04475, EC 2.6.1.17). Catalysed by acetylornithine/N-succinyldiaminopimelate aminotransferase: argD (X994_1805); N-succinyldiaminopimelate aminotransferase: dapC (X994_420).
  cis-4-Carboxymethylenebut-2-en-4-olide <=> 2-Maleylacetate. cis-4-Carboxymethylenebut-2-en-4-olide + H2O <=> 2-Maleylacetate (R03893, EC 3.1.1.45). Catalysed by carboxymethylenebutenolidase: X994_2847, X994_5333, X994_5936.
  Chloroacetaldehyde <=> Chloroacetic acid. Chloroacetaldehyde + NAD+ + H2O <=> Chloroacetic acid + NADH + H+ (R05286, EC 1.2.1.3). Catalysed by aldehyde dehydrogenase (NAD+): X994_1715, X994_6299, X994_6552, X994_684.
  Chloroacetic acid <=> Glycolate. Chloroacetic acid + H2O <=> Glycolate + Hydrochloric acid (R05287, EC 3.8.1.2, 3.8.1.3). Catalysed by 2-haloacid dehalogenase: X994_3072, dehII (X994_398), dehII (X994_5228); haloacetate dehalogenase: X994_2367.
  4-Methylmuconolactone <=> 3-Methyl-cis,cis-hexadienedioate (R05300, EC 5.5.1.1). Catalysed by muconate cycloisomerase: X994_5205.
  trans-3-Chloro-2-propene-1-ol <=> trans-3-Chloroallyl aldehyde. trans-3-Chloro-2-propene-1-ol + NAD+ <=> trans-3-Chloroallyl aldehyde + NADH + H+ (R05233, EC 1.1.1.1). Catalysed by S-(hydroxymethyl)glutathione dehydrogenase / alcohol dehydrogenase: X994_1916; alcohol dehydrogenase, propanol-preferring: adhA, X994_5178; alcohol dehydrogenase: X994_754.
  trans-3-Chloroallyl aldehyde <=> trans-3-Chloroacrylic acid. trans-3-Chloroallyl aldehyde + H2O <=> trans-3-Chloroacrylic acid + 2 H+ (R05237, EC 1.2.1.3). Catalysed by aldehyde dehydrogenase (NAD+): X994_1715, X994_6299, X994_6552, X994_684.
  cis-3-Chloro-2-propene-1-ol <=> cis-3-Chloroallyl aldehyde. cis-3-Chloro-2-propene-1-ol + NAD+ <=> cis-3-Chloroallyl aldehyde + NADH + H+ (R05234, EC 1.1.1.1). Catalysed by S-(hydroxymethyl)glutathione dehydrogenase / alcohol dehydrogenase: X994_1916; alcohol dehydrogenase, propanol-preferring: adhA, X994_5178; alcohol dehydrogenase: X994_754.
  cis-3-Chloroallyl aldehyde <=> cis-3-Chloroacrylic acid. cis-3-Chloroallyl aldehyde + H2O <=> cis-3-Chloroacrylic acid + 2 H+ (R05238, EC 1.2.1.3). Catalysed by aldehyde dehydrogenase (NAD+): X994_1715, X994_6299, X994_6552, X994_684.
  Phenylacetaldehyde <=> Phenylacetic acid. Phenylacetaldehyde + NAD+ + H2O <=> Phenylacetic acid + NADH + H+ (R02536, EC 1.2.1.39). Catalysed by phenylacetaldehyde dehydrogenase: X994_2616, X994_6257.
  Benzoylacetyl-CoA <=> Benzoyl-CoA. Benzoylacetyl-CoA + CoA <=> Benzoyl-CoA + Acetyl-CoA (R05506, EC 2.3.1.16). Catalysed by acetyl-CoA acyltransferase: X994_2065.
  3-(3-Hydroxyphenyl)propanoic acid <=> 3-(2,3-Dihydroxyphenyl)propanoate. 3-(3-Hydroxyphenyl)propanoic acid + Oxygen + NADH + H+ <=> 3-(2,3-Dihydroxyphenyl)propanoate + H2O + NAD+ (R06786, EC 1.14.13.127). Catalysed by 3-(3-hydroxy-phenyl)propionate hydroxylase: X994_3416, X994_5940.
  Phenylpropanoate <=> cis-3-(Carboxy-ethyl)-3,5-cyclo-hexadiene-1,2-diol. Phenylpropanoate + Oxygen + NADH + H+ <=> cis-3-(Carboxy-ethyl)-3,5-cyclo-hexadiene-1,2-diol + NAD+ (R06782, EC 1.14.12.19). Catalysed by 3-phenylpropionate/trans-cinnamate dioxygenase ferredoxin reductase component: X994_5937, X994_6219; 3-phenylpropionate/trans-cinnamate dioxygenase ferredoxin component: X994_6231.
  4-Chlorocatechol <=> 3-Chloro-cis,cis-muconate. 4-Chlorocatechol + Oxygen <=> 3-Chloro-cis,cis-muconate (R04258, EC 1.13.11.1). Catalysed by catechol 1,2-dioxygenase: catA.
  cis-2-Chloro-4-carboxymethylenebut-2-en-1,4-olide <=> 2-Chloromaleylacetate. cis-2-Chloro-4-carboxymethylenebut-2-en-1,4-olide + H2O <=> 2-Chloromaleylacetate (R05511, EC 3.1.1.45). Catalysed by carboxymethylenebutenolidase: X994_2847, X994_5333, X994_5936.
  trans-4-Carboxymethylenebut-2-en-4-olide <=> 2-Maleylacetate. trans-4-Carboxymethylenebut-2-en-4-olide + H2O <=> 2-Maleylacetate (R06838, EC 3.1.1.45). Catalysed by carboxymethylenebutenolidase: X994_2847, X994_5333, X994_5936.
  Biuret <=> Urea-1-carboxylate. Biuret + H2O <=> Urea-1-carboxylate + Ammonia (R05563, EC 3.5.1.84). Catalysed by biuret amidohydrolase: X994_5186.
  D-Mannonate <=> 2-Dehydro-3-deoxy-D-gluconate. D-Mannonate <=> 2-Dehydro-3-deoxy-D-gluconate + H2O (R05606, EC 4.2.1.8). Catalysed by mannonate dehydratase: uxuA (X994_6534), X994_6536; mannonate dehydratase: X994_5640.
  Ferulate <=> Feruloyl-CoA. Ferulate + CoA + ATP <=> Feruloyl-CoA + Products of ATP breakdown (R05744, EC 6.2.1.34). Catalysed by trans-feruloyl-CoA synthase: X994_2714.
  N-Cyclohexylformamide <=> Cyclohexyl isocyanide. N-Cyclohexylformamide <=> Cyclohexyl isocyanide + H2O (R05771, EC 4.2.1.103). Catalysed by cyclohexyl-isocyanide hydratase: X994_5235.
  (4S,7R)-4-Isopropenyl-7-methyl-2-oxo-oxepanone <=> (3S)-6-Hydroxy-3-isopropenyl-heptanoate. (4S,7R)-4-Isopropenyl-7-methyl-2-oxo-oxepanone + H2O <=> (3S)-6-Hydroxy-3-isopropenyl-heptanoate (R06392, EC 3.1.1.83). Catalysed by epsilon-lactone hydrolase: X994_2091.
  2,5-Dichloro-carboxymethylenebut-2-en-4-olide <=> 2,5-Dichloro-4-oxohex-2-enedioate. 2,5-Dichloro-carboxymethylenebut-2-en-4-olide + H2O <=> 2,5-Dichloro-4-oxohex-2-enedioate (R06835, EC 3.1.1.45). Catalysed by carboxymethylenebutenolidase: X994_2847, X994_5333, X994_5936.
  2,5-Dichloro-4-oxohex-2-enedioate <=> 2-Chloro-3-oxoadipate. 2,5-Dichloro-4-oxohex-2-enedioate + 2 NADH + 2 H+ <=> 2-Chloro-3-oxoadipate + Hydrochloric acid + 2 NAD+ (R06848, EC 1.3.1.32). Catalysed by maleylacetate reductase: X994_6298.
  4-Hydroxyphenacyl alcohol <=> 4-Hydroxybenzoate. 4-Hydroxyphenacyl alcohol + Oxygen <=> 4-Hydroxybenzoate + Formate (R01305, EC 1.13.11.41). Catalysed by 2,4'-dihydroxyacetophenone dioxygenase: X994_3875.
  1-Hydroxymethylnaphthalene <=> 1-Naphthaldehyde. 1-Hydroxymethylnaphthalene + NAD+ <=> 1-Naphthaldehyde + NADH + H+ (R06917, EC 1.1.1.1). Catalysed by S-(hydroxymethyl)glutathione dehydrogenase / alcohol dehydrogenase: X994_1916; alcohol dehydrogenase, propanol-preferring: adhA, X994_5178; alcohol dehydrogenase: X994_754.
  (2-Naphthyl)methanol <=> 2-Naphthaldehyde. (2-Naphthyl)methanol + NAD+ <=> 2-Naphthaldehyde + NADH + H+ (R06927, EC 1.1.1.1). Catalysed by S-(hydroxymethyl)glutathione dehydrogenase / alcohol dehydrogenase: X994_1916; alcohol dehydrogenase, propanol-preferring: adhA, X994_5178; alcohol dehydrogenase: X994_754.
  2-Phenylacetamide <=> Phenylacetic acid. 2-Phenylacetamide + H2O <=> Phenylacetic acid + Ammonia (R02540, EC 3.5.1.4). Catalysed by amidase: X994_1552, X994_2846, X994_4737, X994_6214.
  alpha-Oxo-benzeneacetic acid <=> Benzaldehyde. alpha-Oxo-benzeneacetic acid <=> Benzaldehyde + CO2 (R01764, EC 4.1.1.7). Catalysed by benzoylformate decarboxylase: X994_1894.
  Thiobenzamide <=> Thiobenzamide S-oxide. Thiobenzamide + Oxygen + NADPH + H+ <=> Thiobenzamide S-oxide + NADP+ + H2O (R07836, EC 1.14.13.-). Catalysed by monooxygenase: X994_5123.
  Thiobenzamide S-oxide <=> Thiobenzamide S,S-dioxide. Thiobenzamide S-oxide + NADPH + H+ + Oxygen <=> Thiobenzamide S,S-dioxide + NADP+ + H2O (R07837, EC 1.14.13.-). Catalysed by monooxygenase: X994_5123.
  Benzamide <=> Benzoate. Benzamide + H2O <=> Benzoate + Ammonia (R05590, EC 3.5.1.4). Catalysed by amidase: X994_1552, X994_2846, X994_4737, X994_6214.
  Links (R)-(+)-Citronellal and Citronellate. (R)-(+)-Citronellal + NAD+ + H2O <=> Citronellate + NADH + H+ (R08087, EC 1.2.1.-). Catalysed by citronellol/citronellal dehydrogenase: X994_5053.
  Citronellyl-CoA <=> Geranoyl-CoA. Citronellyl-CoA + Acceptor <=> Geranoyl-CoA + Reduced acceptor (R08089, EC 1.3.99.-). Catalysed by citronellyl-CoA dehydrogenase: X994_5051.
  Links (S)-(-)-Citronellal and Citronellate. (S)-(-)-Citronellal + NAD+ + H2O <=> Citronellate + NADH + H+ (R08096, EC 1.2.1.-). Catalysed by citronellol/citronellal dehydrogenase: X994_5053.
  2-Fluorobenzoate <=> 2-Fluorocyclohexadiene-cis,cis-1,2-diol-1-carboxylate. 2-Fluorobenzoate + NADH + H+ + Oxygen <=> 2-Fluorocyclohexadiene-cis,cis-1,2-diol-1-carboxylate + NAD+ (R08100, EC 1.14.12.10). Catalysed by benzoate/toluate 1,2-dioxygenase subunit alpha: benA; benzoate/toluate 1,2-dioxygenase subunit beta: benB; benzoate/toluate 1,2-dioxygenase reductase component: benC.
  2-Fluorobenzoate <=> 6-Fluorocyclohexadiene-cis,cis-1,2-diol-1-carboxylate. 2-Fluorobenzoate + NADH + H+ + Oxygen <=> 6-Fluorocyclohexadiene-cis,cis-1,2-diol-1-carboxylate + NAD+ (R08101, EC 1.14.12.10). Catalysed by benzoate/toluate 1,2-dioxygenase subunit alpha: benA; benzoate/toluate 1,2-dioxygenase subunit beta: benB; benzoate/toluate 1,2-dioxygenase reductase component: benC.
  3-Fluorocatechol <=> 2-Fluoro-cis,cis-muconate. 3-Fluorocatechol + Oxygen <=> 2-Fluoro-cis,cis-muconate (R08114, EC 1.13.11.1). Catalysed by catechol 1,2-dioxygenase: catA.
  5-Fluoromuconolactone <=> 2-Maleylacetate. 5-Fluoromuconolactone + H2O <=> 2-Maleylacetate + Hydrofluoric acid (R08120, EC 3.1.1.45). Catalysed by carboxymethylenebutenolidase: X994_2847, X994_5333, X994_5936.
  4-Fluorocatechol <=> 3-Fluoro-cis,cis-muconate. 4-Fluorocatechol + Oxygen <=> 3-Fluoro-cis,cis-muconate (R08115, EC 1.13.11.1). Catalysed by catechol 1,2-dioxygenase: catA.
  3-Fluoro-cis,cis-muconate <=> 4-Fluoromuconolactone (R08116, EC 5.5.1.1). Catalysed by muconate cycloisomerase: X994_5205.
  4-Fluoromuconolactone <=> 2-Maleylacetate. 4-Fluoromuconolactone + H2O <=> 2-Maleylacetate + Hydrofluoric acid (R08121, EC 3.1.1.45). Catalysed by carboxymethylenebutenolidase: X994_2847, X994_5333, X994_5936.
  3-Fluorobenzoate <=> 3-Fluorocyclohexadiene-cis,cis-1,2-diol-1-carboxylate. 3-Fluorobenzoate + NADH + Oxygen + H+ <=> 3-Fluorocyclohexadiene-cis,cis-1,2-diol-1-carboxylate + NAD+ (R08108, EC 1.14.12.10). Catalysed by benzoate/toluate 1,2-dioxygenase subunit alpha: benA; benzoate/toluate 1,2-dioxygenase subunit beta: benB; benzoate/toluate 1,2-dioxygenase reductase component: benC.
  3-Fluorocyclohexadiene-cis,cis-1,2-diol-1-carboxylate <=> 3-Fluorocatechol. 3-Fluorocyclohexadiene-cis,cis-1,2-diol-1-carboxylate + NAD+ <=> 3-Fluorocatechol + NADH + CO2 + H+ (R08111, EC 1.3.1.25). Catalysed by dihydroxycyclohexadiene carboxylate dehydrogenase: X994_5189.
  3-Fluorobenzoate <=> 5-Fluorocyclohexadiene-cis,cis-1,2-diol-1-carboxylate. 3-Fluorobenzoate + NADH + H+ + Oxygen <=> 5-Fluorocyclohexadiene-cis,cis-1,2-diol-1-carboxylate + NAD+ (R08109, EC 1.14.12.10). Catalysed by benzoate/toluate 1,2-dioxygenase subunit alpha: benA; benzoate/toluate 1,2-dioxygenase subunit beta: benB; benzoate/toluate 1,2-dioxygenase reductase component: benC.
  5-Fluorocyclohexadiene-cis,cis-1,2-diol-1-carboxylate <=> 4-Fluorocatechol. 5-Fluorocyclohexadiene-cis,cis-1,2-diol-1-carboxylate + NAD+ <=> 4-Fluorocatechol + NADH + CO2 + H+ (R08112, EC 1.3.1.25). Catalysed by dihydroxycyclohexadiene carboxylate dehydrogenase: X994_5189.
  4-Fluorobenzoate <=> 4-Fluorocyclohexadiene-cis,cis-1,2-diol-1-carboxylate. 4-Fluorobenzoate + NADH + H+ + Oxygen <=> 4-Fluorocyclohexadiene-cis,cis-1,2-diol-1-carboxylate + NAD+ (R08110, EC 1.14.12.10). Catalysed by benzoate/toluate 1,2-dioxygenase subunit alpha: benA; benzoate/toluate 1,2-dioxygenase subunit beta: benB; benzoate/toluate 1,2-dioxygenase reductase component: benC.
  4-Fluorocyclohexadiene-cis,cis-1,2-diol-1-carboxylate <=> 4-Fluorocatechol. 4-Fluorocyclohexadiene-cis,cis-1,2-diol-1-carboxylate + NAD+ <=> 4-Fluorocatechol + NADH + CO2 + H+ (R08113, EC 1.3.1.25). Catalysed by dihydroxycyclohexadiene carboxylate dehydrogenase: X994_5189.
  L-Fucose <=> L-Fucono-1,5-lactone. L-Fucose + NAD+ <=> L-Fucono-1,5-lactone + NADH + H+ (R08926, EC 1.1.1.122). Catalysed by D-threo-aldose 1-dehydrogenase: pld1 (X994_3829).
  L-Fucono-1,5-lactone <=> L-Fuconate. L-Fucono-1,5-lactone + H2O <=> L-Fuconate (R10689, EC 3.1.1.120). Catalysed by L-fucono-1,5-lactonase: X994_3778, X994_3828.
  2-Dehydro-3-deoxy-L-fuconate <=> 2,4-Diketo-3-deoxy-L-fuconate. 2-Dehydro-3-deoxy-L-fuconate + NAD+ <=> 2,4-Diketo-3-deoxy-L-fuconate + NADH + H+ (R10690, EC 1.1.1.434). Catalysed by 2-dehydro-3-deoxy-L-fuconate 4-dehydrogenase: X994_3777, X994_3827, bdh2 (X994_6537).
  Tetrachlorocatechol <=> Tetrachloro-cis,cis-muconate. Tetrachlorocatechol + Oxygen <=> Tetrachloro-cis,cis-muconate (R09134, EC 1.13.11.1). Catalysed by catechol 1,2-dioxygenase: catA.
  2,3,5-Trichlorodienelactone <=> 2,3,5-Trichloromaleylacetate. 2,3,5-Trichlorodienelactone + H2O <=> 2,3,5-Trichloromaleylacetate (R09136, EC 3.1.1.45). Catalysed by carboxymethylenebutenolidase: X994_2847, X994_5333, X994_5936.
  2,3,5-Trichloromaleylacetate <=> 2,4-Dichloro-3-oxoadipate. 2,3,5-Trichloromaleylacetate + 2 NADH + 2 H+ <=> 2,4-Dichloro-3-oxoadipate + 2 NAD+ + Hydrochloric acid (R09137, EC 1.3.1.32). Catalysed by maleylacetate reductase: X994_6298.
  2,3,5-Trichloromaleylacetate <=> 2,4-Dichloro-3-oxoadipate. 2,3,5-Trichloromaleylacetate + 2 NADPH + 2 H+ <=> 2,4-Dichloro-3-oxoadipate + 2 NADP+ + Hydrochloric acid (R09138, EC 1.3.1.32). Catalysed by maleylacetate reductase: X994_6298.
  3-Chloro-2-methyldienelactone <=> 3-Chloro-2-methylmaleylacetate. 3-Chloro-2-methyldienelactone + H2O <=> 3-Chloro-2-methylmaleylacetate (R09220, EC 3.1.1.45). Catalysed by carboxymethylenebutenolidase: X994_2847, X994_5333, X994_5936.
  2-Chloro-5-methyl-cis-dienelactone <=> 2-Chloro-5-methylmaleylacetate. 2-Chloro-5-methyl-cis-dienelactone + H2O <=> 2-Chloro-5-methylmaleylacetate (R09222, EC 3.1.1.45). Catalysed by carboxymethylenebutenolidase: X994_2847, X994_5333, X994_5936.
  2-Chloro-5-methylmaleylacetate <=> 5-Methylmaleylacetate. 2-Chloro-5-methylmaleylacetate + NADH + H+ <=> 5-Methylmaleylacetate + NAD+ + Hydrochloric acid (R09223, EC 1.3.1.32). Catalysed by maleylacetate reductase: X994_6298.
  5-Methylmaleylacetate <=> 2-Methyl-3-oxoadipate. 5-Methylmaleylacetate + NADH + H+ <=> 2-Methyl-3-oxoadipate + NAD+ (R09224, EC 1.3.1.32). Catalysed by maleylacetate reductase: X994_6298.
  Ethanol <=> Acetaldehyde. Ethanol + Ubiquinone <=> Acetaldehyde + Ubiquinol (R09479, EC 1.1.5.5). Catalysed by alcohol dehydrogenase (quinone), cytochrome c subunit: X994_1995.
  1D-chiro-Inositol <=> 1-Keto-D-chiro-inositol. 1D-chiro-Inositol + NAD+ <=> 1-Keto-D-chiro-inositol + NADH + H+ (R09951, EC 1.1.1.369). Catalysed by myo-inositol 2-dehydrogenase / D-chiro-inositol 1-dehydrogenase: X994_1167, iolG.
  Links beta-Citronellol and (R)-(+)-Citronellal. beta-Citronellol + NAD+ <=> (R)-(+)-Citronellal + NADH + H+ (R10125, EC 1.1.1.-). Catalysed by citronellol/citronellal dehydrogenase: X994_5053.
  Links (-)-Citronellol and (S)-(-)-Citronellal. (-)-Citronellol + NAD+ <=> (S)-(-)-Citronellal + NADH + H+ (R10126, EC 1.1.1.-). Catalysed by citronellol/citronellal dehydrogenase: X994_5053.
  Methanesulfonic acid <=> Sulfite. Methanesulfonic acid + Reduced FMN + Oxygen <=> FMN + Sulfite + H2O + Formaldehyde (R10206, EC 1.14.14.34, 1.14.14.5). Catalysed by FMN reductase: X994_5690; alkanesulfonate monooxygenase: ssuD (X994_1032).
  beta-L-Fucopyranose <=> L-Fucono-1,5-lactone. beta-L-Fucopyranose + NADP+ <=> L-Fucono-1,5-lactone + NADPH + H+ (R13105, EC 1.1.1.435). Catalysed by L-fucose dehydrogenase: X994_3775.
  3,24-Dioxocholest-4-en-26-oyl-CoA <=> 3-Oxochol-4-en-24-oyl-CoA. 3,24-Dioxocholest-4-en-26-oyl-CoA + CoA <=> 3-Oxochol-4-en-24-oyl-CoA + Propanoyl-CoA (R13467, EC 2.3.1.16). Catalysed by acetyl-CoA acyltransferase: X994_2065.
  3,22-Dioxochol-4-en-24-oyl-CoA <=> 3-Oxopregnene-20-carboxyl-CoA. 3,22-Dioxochol-4-en-24-oyl-CoA + CoA <=> 3-Oxopregnene-20-carboxyl-CoA + Acetyl-CoA (R13471, EC 2.3.1.16). Catalysed by acetyl-CoA acyltransferase: X994_2065.
  3-[(3aS,4S,5R,7aS)-5-Hydroxy-7a-methyl-1-oxooctahydro-1H-inden-4-yl]-3-oxopropanoyl-CoA <=> (3aS,4S,5R,7aS)-5-Hydroxy-7a-methyl-1-oxooctahydro-1H-indene-4-carboxyl-CoA + Acetyl-CoA. 3-[(3aS,4S,5R,7aS)-5-Hydroxy-7a-methyl-1-oxooctahydro-1H-inden-4-yl]-3-oxopropanoyl-CoA + CoA <=> (3aS,4S,5R,7aS)-5-Hydroxy-7a-methyl-1-oxooctahydro-1H-indene-4-carboxyl-CoA + Acetyl-CoA (R13479, EC 2.3.1.16). Catalysed by acetyl-CoA acyltransferase: X994_2065.
  9-Carboxy-6-methyl-3,7-dioxononanoyl-CoA <=> 7-Carboxy-4-methyl-5-oxoheptanoyl-CoA. 9-Carboxy-6-methyl-3,7-dioxononanoyl-CoA + CoA <=> 7-Carboxy-4-methyl-5-oxoheptanoyl-CoA + Acetyl-CoA (R13483, EC 2.3.1.16). Catalysed by acetyl-CoA acyltransferase: X994_2065.
  Guanidine <=> Carboxyguanidine. ATP + Guanidine + HCO3- <=> ADP + Orthophosphate + Carboxyguanidine (R13626, EC 6.3.4.26). Catalysed by urea/guanidine carboxylase: X994_4483.

## Other genes on the map
  X994_2603: alpha-methylacyl-CoA racemase [K01796; EC 5.1.99.4]
  fdx (X994_153): ferredoxin, 2Fe-2S type, ISC system [K04755]
  sfnG (X994_3993): dimethyl sulfone monooxygenase SfnG [K17228; EC 1.14.14.35]
  X994_5293: araC-like ligand binding domain protein [K26933; EC 4.2.99.25]

The pathway described above: Microbial metabolism in diverse environments - Burkholderia pseudomallei TSV202
KEGG pathway but01120

## Modules complete in this genome
  Pentose phosphate pathway (Pentose phosphate cycle) (M00004)
  Pentose phosphate pathway, oxidative phase, glucose-6P => ribulose-5P (M00006)
  Pentose phosphate pathway, non-oxidative phase, fructose-6P => ribose-5P (M00007)
  Entner-Doudoroff pathway, glucose-6P => glyceraldehyde-3P + pyruvate (M00008)
  Assimilatory sulfate reduction, sulfate => H2S (M00176)
  Homoprotocatechuate degradation, homoprotocatechuate => 2-oxohept-3-enedioate (M00533)
  Assimilatory nitrate reduction, nitrate => ammonia (M00531)
  Dissimilatory nitrate reduction, nitrate => ammonia (M00530)
  Benzoate degradation, benzoate => catechol / methylbenzoate => methylcatechol (M00551)
  Anthranilate degradation, anthranilate => catechol (M00637)
  Catechol ortho-cleavage, catechol => 3-oxoadipate (M00568)
  Phosphate acetyltransferase-acetate kinase pathway, acetyl-CoA => acetate (M00579)
  CAM (Crassulacean acid metabolism), dark (M00168)
  Methylcitrate cycle (M00982)
